model_rs (Subasree514/Flux_Simulations), a genome-scale metabolic model of an organism or community that the file does not name: subsystems with one or two reactions

1. MALIC-NAD-RXN:Malate dehydrogenase (oxaloacetate decarboxylating), EC 1.1.1.38
   L-Malate + NAD => CARBON-DIOXIDE + NADH + Pyruvate  (mitochondrion)
Subsystem: Gluconeogenesis

1. 2.1.1.103-RXN
   PHOSPHORYL-ETHANOLAMINE + S-ADENOSYLMETHIONINE => ADENOSYL-HOMO-CYS + N-methylethanolamine phosphate + H+  (cytoplasm)
Subsystem: Choline Biosynthesis

1. 2.4.1.111-RXN:Coniferyl-alcohol glucosyltransferase
   CONIFERYL-ALCOHOL + UDP_GLUCOSE => coniferin + H+ + UDP  (cytoplasm)
2. CONIFERIN-BETA-GLUCOSIDASE-RXN:Coniferin β-glucosidase, EC 3.2.1.126
   coniferin + H2O => CONIFERYL-ALCOHOL + beta-D-Glucose  (cytoplasm)
Subsystem: coniferin metabolism

1. 2.4.1.46-RXN:UDP-galactose:DAG galactosyltransferase
   UDP-D-Galactose [cytoplasm] + 1,2-Diacyl-sn-glycerol [plastid] => D-Galactosyl-12-diacyl-glycerols [plastid] + H+ [cytoplasm] + UDP [cytoplasm]
2. RXN-1225:digalactosyldiacylglycerol synthase, EC 2.4.1.241
   UDP-D-Galactose [cytoplasm] + D-Galactosyl-12-diacyl-glycerols [plastid] => Galactosyl-galactosyl-diacyl-glycerols [plastid] + H+ [cytoplasm] + UDP [cytoplasm]
Subsystem: galactolipid biosynthesis I

1. 2.7.7.13-RXN:Mannose-1-phosphate guanylyltransferase
   GTP + MANNOSE-1P + H+ => GDP-MANNOSE + PPi  (cytoplasm)
2. MANNPISOM-RXN:Mannose-6-phosphate isomerase, EC 5.3.1.8
   FRUCTOSE-6P <=> MANNOSE-6P  (cytoplasm)
Subsystem: L-ascorbate biosynthesis I (plants, L-galactose pathway)

1. 2.7.7.34-RXN:Glucose-1-phosphate guanylyltransferase
   GLC-1-P + GTP + H+ => GDP-D-GLUCOSE + PPi  (cytoplasm)
Subsystem: GDP-α-D-glucose biosynthesis

1. 2.7.8.11-RXN:phosphatidylinositol synthase
   CDPDIACYLGLYCEROL [plastid] + MYO-INOSITOL [cytoplasm] => CMP [plastid] + L-1-phosphatidyl-inositols [endoplasmic reticulum] + H+ [cytoplasm]
Subsystem: Phosphatidylinositol Biosynthesis

1. ACETYL-COA-ACETYLTRANSFER-RXN:Acetyl-CoA C-acetyltransferase, EC 2.3.1.9
   ACETOACETYL-COA + CO-A => 2 ACETYL-COA  (peroxisome)
Subsystem: polyhydroxybutanoate biosynthesis

1. ACETYL-COA-CARBOXYLTRANSFER-RXN:Acetyl-CoA carboxylase, EC 6.4.1.2
   ACETYL-COA + ATP + H2CO3 => ADP + MALONYL-COA + H+ + Pi  (plastid)
Subsystem: fatty acid biosynthesis initiation (type II)

1. ADENOSYLHOMOCYSTEINASE-RXN:Adenosylhomocysteinase, EC 3.3.1.1
   ADENOSYL-HOMO-CYS + H2O => Adenosine + HOMO-CYS  (cytoplasm)
Subsystem: L-methionine degradation I (to L-homocysteine)

1. ALANINE--GLYOXYLATE-AMINOTRANSFERASE-RXN:Alanine--glyoxylate aminotransferase, EC 2.6.1.44
   Glyoxalate + L-ALPHA-ALANINE => Glycine + Pyruvate  (peroxisome)
Subsystem: glycine biosynthesis III

1. AMP-DEAMINASE-RXN:NIL, EC 3.5.4.6
   AMP + H+ + H2O => NH3 + IMP  (cytoplasm)
Subsystem: purine nucleotides degradation I (plants)

1. ASNSYNA-RXN:Aspartate--ammonia ligase, EC 6.3.1.1
   NH3 + ATP + L-ASPARTATE => AMP + L-Asparagine + PPi + H+  (cytoplasm)
Subsystem: L-asparagine biosynthesis II

1. ASPARAGHYD-RXN:Asparaginase, EC 3.5.1.1
   L-Asparagine + H2O => NH3 + L-ASPARTATE  (cytoplasm)
Subsystem: L-asparagine degradation I

1. ATP-CITRATE-PRO-S--LYASE-RXN:ATP-citrate (pro-S-)-lyase, EC 2.3.3.8
   ATP + Citrate + CO-A => ACETYL-COA + ADP + OXALACETIC_ACID + Pi  (cytoplasm)
Subsystem: acetyl-CoA biosynthesis from citrate

1. BRANCHED-CHAINAMINOTRANSFERLEU-RXN:Branched-chain amino acid aminotransferase, EC 2.6.1.42
   2-KETOGLUTARATE + L-Leucine <=> 2K-4CH3-PENTANOATE + L-Glutamate  (mitochondrion)
2. BRANCHED-CHAINAMINOTRANSFERLEU-RXN:Branched-chain amino acid aminotransferase, EC 2.6.1.42
   2-KETOGLUTARATE + L-Leucine <=> 2K-4CH3-PENTANOATE + L-Glutamate  (plastid)
Subsystem: L-leucine degradation III

1. CARBAMATE-KINASE-RXN:Carbamate kinase, EC 2.7.2.2
   NH3 + ATP + CARBON-DIOXIDE <=> ADP + CARBAMOYL-P + 2 H+  (plastid)
Subsystem: L-citrulline degradation

1. CARBOXYCYCLOHEXADIENYL-DEHYDRATASE-RXN:Carboxycyclohexadienyl dehydratase, EC 4.2.1.91
   L-arogenate + H+ => CARBON-DIOXIDE + L-Phenylalanine + H2O  (plastid)
Subsystem: L-phenylalanine biosynthesis II

1. HOMOSERKIN-RXN:Homoserine kinase, EC 2.7.1.39
   ATP + HOMO-SER => ADP + O-PHOSPHO-L-HOMOSERINE + H+  (plastid)
2. CYSPH-RXN:NIL, EC 2.5.1.-
   L-Cysteine + O-PHOSPHO-L-HOMOSERINE => L-CYSTATHIONINE + Pi  (plastid)
Subsystem: L-methionine biosynthesis II

1. CYSTATHIONINE-BETA-LYASE-RXN:Cystathionine β-lyase, EC 4.4.1.8
   L-CYSTATHIONINE + H2O => NH3 + HOMO-CYS + Pyruvate  (plastid)
2. RXN-15130:Cystathionine γ-lyase, EC 4.4.1.1
   L-CYSTATHIONINE + H2O => 2-OXOBUTANOATE + NH3 + L-Cysteine  (plastid)
Subsystem: homocysteine and cysteine interconversion

1. DIHYDROFOLATEREDUCT-RXN:Dihydrofolate reductase, EC 1.5.1.3
   Dihydrofolate + NADPH + H+ => NADP + Tetrahydrofolate  (mitochondrion)
Subsystem: tetrahydrofolate biosynthesis II

1. F16BDEPHOS-RXN:Fructose-bisphosphatase, EC 3.1.3.11
   FRUCTOSE-16-DIPHOSPHATE + H2O => FRUCTOSE-6P + Pi  (cytoplasm)
2. F16BDEPHOS-RXN:Fructose-bisphosphatase, EC 3.1.3.11
   FRUCTOSE-16-DIPHOSPHATE + H2O => FRUCTOSE-6P + Pi  (plastid)
Subsystem: formaldehyde assimilation III (dihydroxyacetone cycle)

1. FERRIC-CHELATE-REDUCTASE-RXN:Ferric-chelate reductase, EC 1.16.1.7
   2 FeIII + NADH => 2 FeII + NAD + H+  (cytoplasm)
Subsystem: iron reduction and absorption

1. GART-RXN:Phosphoribosylglycinamide formyltransferase, EC 2.1.2.2
   10-FORMYL-THF + 5-PHOSPHO-RIBOSYL-GLYCINEAMIDE => 5-P-RIBOSYL-N-FORMYLGLYCINEAMIDE + H+ + Tetrahydrofolate  (plastid)
2. METHENYLTHFCYCLOHYDRO-RXN:Methenyltetrahydrofolate cyclohydrolase, EC 3.5.4.9
   5-10-METHENYL-THF + H2O => 10-FORMYL-THF + H+  (cytoplasm)
Subsystem: tetrahydrofolate biosynthesis I

1. GLUCOKIN-RXN:Glucokinase, EC 2.7.1.2
   ATP + beta-D-Glucose => ADP + GLC-6-P + H+  (cytoplasm)
2. GLUCOKIN-RXN:Glucokinase, EC 2.7.1.2
   ATP + beta-D-Glucose => ADP + GLC-6-P + H+  (plastid)
Subsystem: trehalose degradation II (cytosolic)

1. GLUTAMATE-DEHYDROGENASE-RXN:Glutamate dehydrogenase, EC 1.4.1.2
   L-Glutamate + NAD + H2O => 2-KETOGLUTARATE + NH3 + NADH + H+  (mitochondrion)
Subsystem: L-alanine degradation II (to D-lactate)

1. GLUTAMATE-N-ACETYLTRANSFERASE-RXN:Glutamate N-acetyltransferase, EC 2.3.1.35
   L-Glutamate + N-ALPHA-ACETYLORNITHINE => ACETYL-GLU + L-ORNITHINE  (plastid)
Subsystem: L-arginine biosynthesis II (acetyl cycle)

1. GLUTAMATE-SYNTHASE-FERREDOXIN-RXN:Glutamate synthase (ferredoxin), EC 1.4.7.1
   2-KETOGLUTARATE + L-Glutamine + 2 H+ + 2 Reduced_ferredoxins => 2 L-Glutamate + 2 Oxidized_ferredoxins  (plastid)
2. GLUTAMATE-SYNTHASE-NADH-RXN:NIL, EC 1.4.1.14
   2-KETOGLUTARATE + L-Glutamine + NADH + H+ => 2 L-Glutamate + NAD  (plastid)
Subsystem: ammonia assimilation cycle II

1. GLUTATHIONE-REDUCT-NADPH-RXN:Glutathione reductase (NADPH), EC 1.8.1.7
   NADPH + OXIDIZED-GLUTATHIONE + H+ => 2 GSH + NADP  (mitochondrion)
2. GLUTATHIONE-REDUCT-NADPH-RXN:Glutathione reductase (NADPH), EC 1.8.1.7
   NADPH + OXIDIZED-GLUTATHIONE + H+ => 2 GSH + NADP  (plastid)
Subsystem: glutathione-peroxide redox reactions

1. GLUTKIN-RXN:Glutamate 5-kinase, EC 2.7.2.11
   ATP + L-Glutamate => ADP + L-GLUTAMATE-5-P  (cytoplasm)
2. GLUTSEMIALDEHYDROG-RXN, EC 1.2.1.41
   L-GLUTAMATE-5-P + NADPH + H+ => L-GLUTAMATE-GAMMA-SEMIALDEHYDE_c + NADP + Pi  (cytoplasm)
Subsystem: L-proline biosynthesis I (from L-glutamate)

1. GLYC3PDEHYDROGBIOSYN-RXN:Glycerol-3-phosphate dehydrogenase (NAD(P)+), EC 1.1.1.94
   DIHYDROXY-ACETONE-PHOSPHATE + NADH + H+ => GLYCEROL-3P + NAD  (cytoplasm)
Subsystem: CDP-diacylglycerol biosynthesis II

1. HOMOSERDEHYDROG-RXN:Homoserine dehydrogenase, EC 1.1.1.3
   L-ASPARTATE-SEMIALDEHYDE + NADPH + H+ => HOMO-SER + NADP  (plastid)
2. HOMOSERDEHYDROG-RXN:Homoserine dehydrogenase, EC 1.1.1.3
   L-ASPARTATE-SEMIALDEHYDE + NADH + H+ => HOMO-SER + NAD  (plastid)
Subsystem: L-homoserine biosynthesis

1. HYDROXYMETHYLGLUTARYL-COA-LYASE-RXN:Hydroxymethylglutaryl-CoA lyase, EC 4.1.3.4
   3-HYDROXY-3-METHYL-GLUTARYL-COA => 3-KETOBUTYRATE + ACETYL-COA  (mitochondrion)
Subsystem: mevalonate degradation

1. ISOCIT-CLEAV-RXN:Isocitrate lyase, EC 4.1.3.1
   THREO-DS-ISO-CITRATE => Glyoxalate + Succinate  (peroxisome)
2. MALSYN-RXN:NIL, EC 2.3.3.9
   ACETYL-COA + Glyoxalate + H2O => CO-A + L-Malate + H+  (peroxisome)
Subsystem: glyoxylate cycle

1. ISPH2-RXN:NIL, EC 1.17.1.2
   HYDROXY-METHYL-BUTENYL-DIP + 2 H+ + 2 Reduced_ferredoxins => DELTA3-ISOPENTENYL-PP + 2 Oxidized_ferredoxins + H2O  (plastid)
2. RXN0-884:NIL, EC 1.17.1.2
   HYDROXY-METHYL-BUTENYL-DIP + 2 H+ + 2 Reduced_ferredoxins => prenyl diphosphate + 2 Oxidized_ferredoxins + H2O  (plastid)
Subsystem: methylerythritol phosphate pathway II

1. LCYSDESULF-RXN:NIL, EC 4.4.1.1
   L-Cysteine + H2O => NH3 + H2S + Pyruvate  (cytoplasm)
Subsystem: L-cysteine degradation II

1. Lysophosphatidylglycerol biosynthesis, EC 3.1.1.4
   L-1-PHOSPHATIDYL-GLYCEROL-P [plastid] + H2O [cytoplasm] => Fatty-Acids [cytoplasm] + Lysophosphatidylglycerols [endoplasmic reticulum] + H+ [cytoplasm]
Subsystem: Lysophosphatidylglycerolbiosynthesis

1. MYO-INOSITOL-1-PHOSPHATE-SYNTHASE-RXN:myo-inositol-1-phosphate synthase, EC 5.5.1.4
   GLC-6-P => 1-L-MYO-INOSITOL-1-P  (cytoplasm)
2. MYO-INOSITOL-1OR-4-MONOPHOSPHATASE-RXN:Myo-inositol-1(or 4)-monophosphatase, EC 3.1.3.25
   1-L-MYO-INOSITOL-1-P + H2O => MYO-INOSITOL + Pi  (cytoplasm)
Subsystem: myo-inositol biosynthesis

1. NITRATE-REDUCTASE-NADH-RXN:NIL, EC 1.7.1.1
   NADH + Nitrate + H+ => NAD + Nitrite + H2O  (cytoplasm)
Subsystem: nitrate reduction II (assimilatory)

1. PEPCARBOXYKIN-RXN:Phosphoenolpyruvate carboxykinase (ATP), EC 4.1.1.49
   ATP + OXALACETIC_ACID => ADP + CARBON-DIOXIDE + PHOSPHO-ENOL-PYRUVATE  (cytoplasm)
Subsystem: superpathway of glyoxylate cycle and fatty acid degradation

1. PHOSPHATIDATE-PHOSPHATASE-RXN:Phosphatidate phosphatase, EC 3.1.3.4
   L-PHOSPHATIDATE + H2O => 1,2-Diacyl-sn-glycerol + Pi  (plastid)
Subsystem: diacylglycerol and triacylglycerol biosynthesis

1. PHOSPHOLIPASE-A2-RXN:Phospholipase, EC 3.1.1.4
   PHOSPHATIDYL-CHOLINE [endoplasmic reticulum] + H2O [cytoplasm] => 2-Lysophosphatidylcholines [endoplasmic reticulum] + Fatty-Acids [cytoplasm] + H+ [cytoplasm]
Subsystem: Lysophosphatidylcholinebiosynthesis

1. PREPHENATE-TRANSAMINE-RXN:glutamate-prephenate aminotransferase, EC 2.6.1.79
   L-Glutamate + Prephenate => 2-KETOGLUTARATE + L-arogenate  (plastid)
Subsystem: L-tyrosine biosynthesis III

1. PRPPSYN-RXN:NIL, EC 2.7.6.1
   ATP + RIBOSE_5P => AMP + H+ + PRPP  (plastid)
Subsystem: PRPP biosynthesis

1. PYRROLINECARBDEHYDROG-RXN:NIL, EC 1.2.1.88
   L-DELTA-PYRROLINE_5-CARBOXYLATE + NADP + 2 H2O => L-Glutamate + NADPH + H+  (mitochondrion)
Subsystem: L-proline degradation I

1. PYRUVDEH-RXN:NIL, EC 1.2.1.-
   CO-A + NAD + Pyruvate => ACETYL-COA + CARBON-DIOXIDE + NADH  (mitochondrion)
2. PYRUVDEH-RXN:NIL, EC 1.2.1.-
   CO-A + NAD + Pyruvate => ACETYL-COA + CARBON-DIOXIDE + NADH  (plastid)
Subsystem: pyruvate fermentation to acetate II

1. RXN66-1:NIL, EC 1.11.1.6
   Ethanol + HYDROGEN-PEROXIDE => Acetaldehyde + 2 H2O  (cytoplasm)
Subsystem: ethanol degradation IV

1. RXN-1841:NIL, EC 3.2.1.80
   FRUCTAN + H2O => FRU  (vacuole)
Subsystem: fructan degradation

1. RXN-5641:NIL, EC 4.1.1.-
   H+ + L-Serine => CARBON-DIOXIDE + ETHANOL-AMINE  (cytoplasm)
Subsystem: choline biosynthesis I

1. RXN-5642:NIL, EC 2.1.1.103
   N-methylethanolamine phosphate + S-ADENOSYLMETHIONINE => ADENOSYL-HOMO-CYS + N-dimethylethanolamine phosphate + H+  (cytoplasm)
Subsystem: phosphatidylcholine biosynthesis IV

1. RXN-5682:NIL, EC 1.3.1.43
   L-arogenate + NADP => CARBON-DIOXIDE + NADPH + L-Tyrosine  (plastid)
Subsystem: L-tyrosine biosynthesis II

1. SULFITE-OXIDASE-RXN:Sulfite oxidase, EC 1.8.3.1
   OXYGEN-MOLECULE + Sulfite + H2O => HYDROGEN-PEROXIDE + Sulfate  (mitochondrion)
Subsystem: sulfite oxidation IV (sulfite oxidase)

1. S-ADENMETSYN-RXN:Methionine adenosyltransferase, EC 2.5.1.6
   ATP + L-Methionine + H2O => PPi + Pi + S-ADENOSYLMETHIONINE  (cytoplasm)
Subsystem: S-adenosyl-L-methionine biosynthesis

1. THIOREDOXIN-REDUCT-NADPH-RXN:Thioredoxin reductase (NADPH), EC 1.8.1.9
   NADPH + Oxidized thioredoxin + H+ => NADP + Reduced thioredoxin  (plastid)
Subsystem: thioredoxin pathway

1. THREDEHYD-RXN:Threonine dehydratase, EC 4.3.1.19
   L-Threonine => 2-OXOBUTANOATE + NH3  (plastid)
Subsystem: hypoglycin biosynthesis

1. THREONINE-ALDOLASE-RXN:Threonine aldolase, EC 4.1.2.5
   L-Threonine => Acetaldehyde + Glycine  (cytoplasm)
Subsystem: glycine biosynthesis IV

1. THRESYN-RXN:Threonine synthase, EC 4.2.3.1
   O-PHOSPHO-L-HOMOSERINE + H2O => Pi + L-Threonine  (plastid)
Subsystem: L-threonine biosynthesis

1. UGD-RXN:NIL, EC 1.1.1.22
   2 NAD + UDP_GLUCOSE + H2O => 2 NADH + 3 H+ + UDP-GLUCURONATE  (cytoplasm)
2. UDP-GLUCURONATE-DECARBOXYLASE-RXN:NIL, EC 4.1.1.35
   H+ + UDP-GLUCURONATE => CARBON-DIOXIDE + UDP-D-XYLOSE  (cytoplasm)
Subsystem: UDP-α-D-xylose biosynthesis

1. UREASE-RXN:Urease, EC 3.5.1.5
   2 H+ + Urea + H2O => 2 NH3 + CARBON-DIOXIDE  (cytoplasm)
Subsystem: urea degradation II

1. Sulfite oxidase,Peroxisomal, EC 1.8.3.1
   OXYGEN-MOLECULE + H2O + Sulfite => HYDROGEN-PEROXIDE + Sulfate  (peroxisome)
Subsystem: Sufur metabolism

1. Anaerobic nitrite reductase,Nucleus, EC 1.7.2.-
   ferrohemoglobin + Nitrite + 2 H+ => nitric oxide + ferrihemoglobin + H2O  (nucleus)
Subsystem: N2 Metabolism